One subsystem of Andres (Talon-Jost/SynCom), a genome-scale metabolic model of an organism or community that the file does not name: 8 reactions and 4 genes.

1. D-glucose-6-phosphate aldose-ketose-isomerase, EC 5.3.1.9
   D-glucose-6-phosphate <=> D-fructose-6-phosphate  (cytosol)
   Genes: gnl_DSMZ_unitig_0_quiver_consensus_6033052_6034668
   KEGG R00771; MetaNetX MNXR106678

2. beta-D-Glucose 6-phosphate ketol-isomerase, EC 5.3.1.9
   beta-D-Glucose 6-phosphate <=> D-fructose-6-phosphate  (cytosol)
   Genes: gnl_DSMZ_unitig_0_quiver_consensus_6033052_6034668

3. D-glucose-6-phosphate:NADP+ 1-oxidoreductase, EC 1.1.1.49
   NADP + D-glucose-6-phosphate <=> H+ + NADPH + 6-phospho-D-glucono-1-5-lactone  (cytosol)
   Genes: gnl_DSMZ_unitig_0_quiver_consensus_3693034_3691580 or gnl_DSMZ_unitig_0_quiver_consensus_5270166_5268724
   KEGG R00835; MetaNetX MNXR99907

4. 6-Phospho-D-glucono-1,5-lactone lactonohydrolase, EC 3.1.1.31
   H2O + 6-phospho-D-glucono-1-5-lactone => H+ + 6-Phospho-D-gluconate  (cytosol)
   Genes: gnl_DSMZ_unitig_0_quiver_consensus_5268725_5268000
   KEGG R02035; MetaNetX MNXR102539

5. beta-D-Glucose-6-phosphate:NADP+ 1-oxoreductase, EC 1.1.1.49
   NADP + beta-D-Glucose 6-phosphate <=> H+ + NADPH + 6-phospho-D-glucono-1-5-lactone  (cytosol)
   Genes: gnl_DSMZ_unitig_0_quiver_consensus_3693034_3691580 or gnl_DSMZ_unitig_0_quiver_consensus_5270166_5268724
   KEGG R02736; MetaNetX MNXR99903

6. D-glucose-6-phosphate:NADP+ 1-oxidoreductase, EC 1.1.1.49
   NADP + 6-O-phosphonato-alpha-D-glucopyranose <=> H+ + NADPH + 6-phospho-D-glucono-1-5-lactone  (cytosol)
   Genes: gnl_DSMZ_unitig_0_quiver_consensus_3693034_3691580 or gnl_DSMZ_unitig_0_quiver_consensus_5270166_5268724

7. alpha-D-Glucose 6-phosphate ketol-isomerase, EC 5.3.1.9
   D-glucose-6-phosphate <=> beta-D-Glucose 6-phosphate  (cytosol)
   Genes: gnl_DSMZ_unitig_0_quiver_consensus_6033052_6034668

8. alpha-D-Glucose 6-phosphate ketol-isomerase, EC 5.3.1.9
   6-O-phosphonato-alpha-D-glucopyranose <=> 6-O-phosphonato-beta-D-fructofuranose  (cytosol)
   Genes: gnl_DSMZ_unitig_0_quiver_consensus_6033052_6034668

Subsystem: formaldehyde oxidation I